# Cardiolipin Biosynthesis CL(14:0/16:1(9Z)/18:0/18:2(9Z,12Z)) (SMP0200154)

Organism: Homo sapiens
Category: Metabolite Pathway / Metabolic

## Summary
Cardiolipin (CL) is an important component of the inner mitochondrial membrane where it constitutes about 20% of the total lipid composition. It is essential for the optimal function of numerous enzymes that are involved in mitochondrial energy metabolism (Wikipedia). Cardiolipin biosynthesis occurs mainly in the mitochondria, but there also exists an alternative synthesis route for CDP-diacylglycerol that takes place in the endoplasmic reticulum. This second route may supplement this pathway. All membrane-localized enzymes are coloured dark green in the image. First, dihydroxyacetone phosphate (or glycerone phosphate) from glycolysis is used by the cytosolic enzyme glycerol-3-phosphate dehydrogenase [NAD(+)] to synthesize sn-glycerol 3-phosphate. Second, the mitochondrial outer membrane enzyme glycerol-3-phosphate acyltransferase esterifies an acyl-group to the sn-1 position of sn-glycerol 3-phosphate to form 1-acyl-sn-glycerol 3-phosphate (lysophosphatidic acid or LPA). Third, the enzyme 1-acyl-sn-glycerol-3-phosphate acyltransferase converts LPA into phosphatidic acid (PA or 1,2-diacyl-sn-glycerol 3-phosphate) by esterifying an acyl-group to the sn-2 position of the glycerol backbone. PA is then transferred to the inner mitochondrial membrane to continue cardiolipin synthesis. Fourth, magnesium-dependent phosphatidate cytidylyltransferase catalyzes the conversion of PA into CDP-diacylglycerol. Fifth, CDP-diacylglycerol--glycerol-3-phosphate 3-phosphatidyltransferase synthesizes phosphatidylglycerophosphate (PGP). Sixth, phosphatidylglycerophosphatase and protein-tyrosine phosphatase dephosphorylates PGP to form phosphatidylglycerol (PG). Last, cardiolipin synthase catalyzes the synthesis of cardiolipin by transferring a phosphatidyl group from a second CDP-diacylglycerol to PG. It requires a divalent metal cation cofactor.

## Reactions among these elements
1. Dihydroxyacetone phosphate + NADH => Glycerol 3-phosphate + NAD; catalyst: Glycerol-3-phosphate dehydrogenase [NAD(+)], cytoplasmic (GPD1)
2. CDP-DG(14:0/16:1(9Z)) + Glycerol 3-phosphate => PGP(14:0/16:1(9Z)) + Cytidine monophosphate; catalyst: CDP-diacylglycerol--glycerol-3-phosphate 3-phosphatidyltransferase, mitochondrial
3. Tetradecanoyl-CoA  + Glycerol 3-phosphate => Coenzyme A + LysoPA(14:0/0:0); catalyst: Glycerol-3-phosphate acyltransferase (GPAM), glycerol-3-phosphate acyltransferase
4. LysoPA(14:0/0:0) + Palmitoleyl-CoA => Coenzyme A + PA(14:0/16:1(9Z)); catalyst: 1-Acyl-sn-glycerol-3-phosphate acyltransferase epsilon

## Proteins
Glycerol-3-phosphate dehydrogenase [NAD(+)], cytoplasmic (GPD1, P21695); 1-Acyl-sn-glycerol-3-phosphate acyltransferase epsilon (AGPAT5, Q9NUQ2); Phosphatidate cytidylyltransferase 2 (CDS2, O95674); CDP-diacylglycerol--glycerol-3-phosphate 3-phosphatidyltransferase, mitochondrial (PGS1, Q32NB8); Phosphatidylglycerophosphatase and protein-tyrosine phosphatase 1 (PTPMT1, Q8WUK0); Cardiolipin synthase (CRLS1, Q9UJA2); Glycerol-3-phosphate acyltransferase

## Genes in the diagram
GPAM

## Metabolites
CDP-DG(14:0/16:1(9Z)); CDP-DG(18:0/18:2(9Z,12Z)); CL(14:0/16:1(9Z)/18:0/18:2(9Z,12Z)); Coenzyme A; Cytidine monophosphate; Cytidine triphosphate; Dihydroxyacetone phosphate; Glycerol 3-phosphate; Hydrogen Ion; LysoPA(14:0/0:0); NAD; NADH; PA(14:0/16:1(9Z)); Palmitoleyl-CoA; PG(16:0/16:0); PGP(14:0/16:1(9Z)); Phosphate; Pyrophosphate; Tetradecanoyl-CoA ; Water

## References
PMID 16678169, PMID 21173190, PMID 22409430, PMID 18238778, PMID 24549054, PMID 7772607, PMID 14702039, PMID 17974005